GFM_TBhypometabat2152_SEED_model (celawson87/reverseEcology), a genome-scale metabolic model of an organism or community that the file does not name: subsystems with one or two reactions
The model file names no subsystems; reactions are grouped by the subsystem or pathway that their identifiers have in BiGG, VMH, KEGG or MetaCyc, so a group may be only a fragment of its pathway.

Pentose and glucuronate interconversions
- ATP + D-Lyxulose ⇌ D-Xylulose5-phosphate + ADP in the cytosol_0. ATP:D-xylulose 5-phosphotransferase (EC 2.7.1.17), encoded by kb|g.234891.CDS.152.
- H2O + UDP-glucose + 2 NAD ⇌ 3 H+ + 2 NADH + UDPglucuronate in the cytosol_0. UDPglucose:NAD+ oxidoreductase (EC 1.1.1.22), encoded by kb|g.234891.CDS.185.

pentose phosphate pathway (oxidative branch) I
- NADP + D-glucose-6-phosphate ⇌ H+ + 6-phospho-D-glucono-1-5-lactone + NADPH in the cytosol_0. D-Glucose-6-phosphate:NADP+ 1-oxoreductase (EC 1.1.1.49), encoded by kb|g.234891.CDS.711.

Methane metabolism
- ATP + D-fructose-6-phosphate ⇌ ADP + D-fructose-1,6-bisphosphate in the cytosol_0. ATP:D-fructose-6-phosphate 1-phosphotransferase (EC 2.7.1.11), encoded by kb|g.234891.CDS.519.
- D-fructose-1,6-bisphosphate ⇌ Glyceraldehyde3-phosphate + Glycerone-phosphate in the cytosol_0. D-Fructose-1,6-bisphosphate D-glyceraldehyde-3-phosphate-lyase (EC 4.1.2.13), encoded by kb|g.234891.CDS.774.

Pyruvate metabolism
- H2O + (R)-S-Lactoylglutathione → H+ + GSH + D-Lactate in the cytosol_0. S-(2-Hydroxyacyl)glutathione hydrolase (EC 3.1.2.6), encoded by kb|g.234891.CDS.14.
- L-Lactate + 2 Cytochrome c3+ ⇌ 2 H+ + Pyruvate + 2 Cytochrome c2+ in the cytosol_0. (S)-Lactate:ferricytochrome-c 2-oxidoreductase (EC 1.1.2.3), encoded by kb|g.234891.CDS.109.

D-Glutamine and D-glutamate metabolism
- UDP-N-acetylmuramoyl-L-alanine + D-Glutamate + ATP → H+ + Phosphate + UDP-N-acetylmuramoyl-L-alanyl-D-glutamate + ADP in the cytosol_0. UDP-N-acetylmuramoyl-L-alanine:D-glutamate ligase(ADP-forming) (EC 6.3.2.9), encoded by kb|g.234891.CDS.428.

superpathway of chorismate metabolism
- H2O + GTP → H+ + 7,8-Dihydroneopterin 3'-triphosphate + Formate in the cytosol_0. GTP 7,8-8,9-dihydrolase (EC 3.5.4.16), encoded by kb|g.234891.CDS.832.

D-Alanine metabolism
- L-Alanine ⇌ D-Alanine in the cytosol_0. L-Alanine racemase (EC 5.1.1.1), encoded by kb|g.234891.CDS.517.

Riboflavin metabolism
- ATP + Riboflavin ⇌ FMN + ADP in the cytosol_0. ATP:riboflavin 5'-phosphotransferase (EC 2.7.1.26), encoded by kb|g.234891.CDS.618 and kb|g.234891.CDS.618.
- ATP + FMN → FAD + PPi in the cytosol_0. ATP:FMN adenylyltransferase (EC 2.7.7.2), encoded by kb|g.234891.CDS.618 and kb|g.234891.CDS.618.

beta-Alanine metabolism
- beta-Alanine + ATP + Pantoate → AMP + PAN + PPi in the cytosol_0. (R)-Pantoate:beta-alanine ligase (AMP-forming) (EC 6.3.2.1), encoded by kb|g.234891.CDS.836.

Glutathione metabolism
- H2O + Cys-Gly ⇌ L-Cysteine + Glycine in the cytosol_0. membrane alanyl aminopeptidase (EC 3.4.13.3), encoded by kb|g.234891.CDS.200 or kb|g.234891.CDS.676 or (kb|g.234891.CDS.31 or kb|g.234891.CDS.217).

superpathway of (Kdo)2-lipid A biosynthesis
- D-Arabinose5-phosphate ⇌ D-Ribulose5-phosphate in the cytosol_0. D-Arabinose-5-phosphate ketol-isomerase (EC 5.3.1.13), encoded by kb|g.234891.CDS.814.

Porphyrin and chlorophyll metabolism
- 5-Aminolevulinate ⇌ L-Glutamate1-semialdehyde in the cytosol_0. (S)-4-Amino-5-oxopentanoate 4,5-aminomutase (EC 5.4.3.8), encoded by kb|g.234891.CDS.346.
- 2 H+ + CoproporphyrinogenIII + O2 ⇌ 2 H2O + 2 CO2 + ProtoporphyrinogenIX in the cytosol_0. Coproporphyrinogen:oxygen oxidoreductase(decarboxylating) (EC 1.3.3.3), encoded by kb|g.234891.CDS.579.

Fructose and mannose metabolism
- D-fructose-1-phosphate ⇌ D-Glyceraldehyde + Glycerone-phosphate in the cytosol_0. D-Fructose 1-phosphate D-glyceraldehyde-3-phosphate-lyase (EC 4.1.2.13), encoded by kb|g.234891.CDS.774.
- D-Mannitol + NAD ⇌ H+ + NADH + D-Fructose in the cytosol_0. D-Mannitol:NAD+ 2-oxidoreductase (EC 1.1.1.11), encoded by kb|g.234891.CDS.76.

ATP biosynthesis
- 4 H+ [extracellular_0] + Phosphate [cytosol_0] + ADP [cytosol_0] ⇌ ATP [cytosol_0] + 3 H+ [cytosol_0] + H2O [cytosol_0]. ATP synthase (four protons for one ATP) (EC 3.6.3.14), encoded by unknown genes and kb|g.234891.CDS.690 and kb|g.234891.CDS.683 and kb|g.234891.CDS.684 and kb|g.234891.CDS.685 and unknown gene and kb|g.234891.CDS.682.

sedoheptulose bisphosphate bypass
- Sedoheptulose7-phosphate + ATP ⇌ ADP + Sedoheptulose 1,7-bisphosphate in the cytosol_0. ATP:Sedoheptulose 7-phosphate 1-phosphotransferase (EC 2.7.1.11), encoded by kb|g.234891.CDS.519.

aerobic respiration I (cytochrome c)
- H+ + Ubiquinone-8 + NADH → Ubiquinol-8 + NAD in the cytosol_0. NADH dehydrogenase (ubiquinone-8 ) (EC 1.6.5.3), encoded by kb|g.234891.CDS.663.

Glyoxylate and dicarboxylate metabolism
- 2 H2O2 → 2 H2O + O2 in the cytosol_0. hydrogen-peroxide:hydrogen-peroxide oxidoreductase (EC 1.11.1.6), encoded by kb|g.234891.CDS.897.
- 10-Formyltetrahydrofolate + H2O → H+ + Tetrahydrofolate + Formate in the cytosol_0. 10-Formyltetrahydrofolate amidohydrolase (EC 3.5.1.10), encoded by kb|g.234891.CDS.448.

Carbon fixation in photosynthetic organisms
- Sedoheptulose 1,7-bisphosphate ⇌ D-Erythrose4-phosphate + Glycerone-phosphate in the cytosol_0. Sedoheptulose 1,7-bisphosphate D-glyceraldehyde-3-phosphate-lyase (EC 4.1.2.13), encoded by kb|g.234891.CDS.774.

Nitrogen metabolism
- H+ + H2CO3 ⇌ H2O + CO2 in the cytosol_0. Carbonic acid hydro-lyase (EC 4.2.1.1), encoded by kb|g.234891.CDS.509.
- 2 H+ + Carbamate ⇌ NH3 + CO2 in the cytosol_0. carbamate hydro-lyase (EC 4.2.1.104), encoded by unknown gene.

superpathway of histidine, purine, and pyrimidine biosynthesis
- Ubiquinone-8 + S-Dihydroorotate → Ubiquinol-8 + Orotate in the cytosol_0. dihydoorotic acid dehydrogenase (quinone8) (EC 1.3.3.1), encoded by kb|g.234891.CDS.542 and kb|g.234891.CDS.541.

Phenylalanine metabolism
- L-Phenylalanine + 2-Oxoglutarate ⇌ Phenylpyruvate + L-Glutamate in the cytosol_0. L-Phenylalanine:2-oxoglutarate aminotransferase (EC 2.6.1.58), encoded by kb|g.234891.CDS.599 and unknown gene.

Biotin metabolism
- S-Adenosyl-L-methionine + 8-Amino-7-oxononanoate ⇌ S-Adenosyl-4-methylthio-2-oxobutanoate + 7-8-Diaminononanoate in the cytosol_0. S-Adenosyl-L-methionine:8-amino-7-oxononanoate aminotransferase (EC 2.6.1.62), encoded by kb|g.234891.CDS.145.

Glycerolipid metabolism
- H2O + NAD + D-Glyceraldehyde → 2 H+ + NADH + Glycerate in the cytosol_0. D-Glyceraldehyde:NAD+ oxidoreductase (EC 1.2.1.3), encoded by kb|g.234891.CDS.740.

enterobacterial common antigen biosynthesis
- UDP-N-acetylglucosamine + Undecaprenylphosphate ⇌ UMP + Undecaprenyl diphospho N-acetyl-glucosamine in the cytosol_0. UDP-N-acetylglucosamine:undecaprenylphosphate N-acetylglucosamine -1-phosphate transferase (EC 2.7.8.33), encoded by kb|g.234891.CDS.693.

rubber biosynthesis
- Isopentenyldiphosphate + Farnesyldiphosphate → PPi + trans,trans,cis-Geranylgeranyl diphosphate in the cytosol_0. Farnesyl diphosphate:Isopentenyl diphosphate farnesyl transferase (EC 2.5.1.-), encoded by kb|g.234891.CDS.527 or kb|g.234891.CDS.528.

aminopropanol phosphate biosynthesis II
- L-2-Amino-acetoacetate + H+ → Aminoacetone + CO2 in the cytosol_0. L-2-amino-3-oxobutanoate decarboxylation (spontaneous), encoded by unknown gene.

Tropane, piperidine and pyridine alkaloid biosynthesis
- 2-Aminoadipate 6-semialdehyde → delta1-Piperideine-6-L-carboxylate + H+ + H2O in the cytosol_0. 2-Aminoadipate 6-semialdehyde (EC 1.4.1.18), encoded by unknown gene.

Lysine degradation
- 2-Oxo-6-aminocaproate → delta1-Piperideine-2-carboxylate + H+ + H2O in the cytosol_0. 6-Amino-2-oxohexanoate cyclation, encoded by unknown gene.